Pathway: Nucleotide metabolism - Dysosmobacter welbionis
KEGG pathway obj01232
Organism: Dysosmobacter welbionis (Prokaryotes > Bacteria > Clostridia > Dysosmobacter)
Genes are placed on KEGG's reference pathway by orthology. The organism may not use every step.
Class: Pathway map

Guanine ribonucleotide biosynthesis, IMP => GDP,GTP (module M00050, partly present):
1) IMP => Xanthosine 5'-phosphate. IMP + NAD+ + H2O <=> Xanthosine 5'-phosphate + NADH + H+ (R01130, EC 1.1.1.205). Catalysed by IMP dehydrogenase: EIO64_14265.
2) Xanthosine 5'-phosphate => GMP. ATP + Xanthosine 5'-phosphate + Ammonia <=> AMP + Diphosphate + GMP (R01230, EC 6.3.5.2). Catalysed by GMP synthase (glutamine-hydrolysing): guaA (EIO64_09070). Alternatively: ATP + Xanthosine 5'-phosphate + L-Glutamine + H2O <=> AMP + Diphosphate + GMP + L-Glutamate (R01231, EC 6.3.5.2). Catalysed by GMP synthase (glutamine-hydrolysing): guaA.
3) GMP <=> GDP. ATP + GMP <=> ADP + GDP (R00332, EC 2.7.4.8). Catalysed by guanylate kinase: gmk (EIO64_00375).
4) GDP <=> GTP. Reaction R00330. No gene is listed for this step.

Adenine ribonucleotide biosynthesis, IMP => ADP,ATP (module M00049, partly present):
1) IMP => N6-(1,2-Dicarboxyethyl)-AMP. GTP + IMP + L-Aspartate <=> GDP + Orthophosphate + N6-(1,2-Dicarboxyethyl)-AMP (R01135, EC 6.3.4.4). Catalysed by adenylosuccinate synthase: EIO64_10750.
2) N6-(1,2-Dicarboxyethyl)-AMP => AMP. N6-(1,2-Dicarboxyethyl)-AMP <=> Fumarate + AMP (R01083, EC 4.3.2.2). Catalysed by adenylosuccinate lyase: purB (EIO64_10760).
3) AMP <=> ADP. ATP + AMP <=> 2 ADP (R00127, EC 2.7.4.3). Catalysed by adenylate kinase: EIO64_06095.
4) ADP <=> ATP. Reaction R00331. No gene is listed for this step.

Pyrimidine ribonucleotide biosynthesis, UMP => UDP/UTP,CDP/CTP (module M00052, partly present):
1) UMP <=> UDP. ATP + UMP <=> ADP + UDP (R00158, EC 2.7.4.22). Catalysed by uridylate kinase: pyrH (EIO64_01065).
2) UDP <=> UTP. Reaction R00156. No gene is listed for this step.
3) UTP => CTP. ATP + UTP + Ammonia <=> ADP + Orthophosphate + CTP (R00571, EC 6.3.4.2). Catalysed by CTP synthase: EIO64_06585. Alternatively: ATP + UTP + L-Glutamine + H2O <=> ADP + Orthophosphate + CTP + L-Glutamate (R00573, EC 6.3.4.2). Catalysed by CTP synthase: EIO64_06585.
4) CTP <=> CDP. Reaction R00570. No gene is listed for this step.

Pyrimidine deoxyribonucleotide biosynthesis, UDP => dTTP (module M00938, partly present):
1) UDP <=> dUDP. Reaction R02018. No gene is listed for this step.
2) dUDP <=> dUTP. Reaction R02331. No gene is listed for this step.
3) dUTP => dUMP. dUTP + H2O <=> dUMP + Diphosphate (R02100, EC 3.6.1.23). Catalysed by dUTP diphosphatase: EIO64_10140.
4) dUMP => dTMP. dUMP + 5,10-Methylenetetrahydrofolate <=> Dihydrofolate + dTMP (R02101, EC 2.1.1.45). Catalysed by thymidylate synthase: thyA (EIO64_13125).
5) dTMP => dTDP. ATP + dTMP <=> ADP + dTDP (R02094, EC 2.7.4.9). Catalysed by dTMP kinase: EIO64_18215.
6) dTDP <=> dTTP. Reaction R02093. No gene is listed for this step.

Guanine ribonucleotide degradation, GMP => Urate (module M00959, partly present):
1) GMP => Guanosine. Reaction R01227. No gene is listed for this step.
2) Guanosine <=> Guanine. Guanosine + Orthophosphate <=> Guanine + alpha-D-Ribose 1-phosphate (R02147, EC 2.4.2.1). Catalysed by purine-nucleoside phosphorylase: EIO64_11020; purine-nucleoside phosphorylase: deoD (EIO64_06495), deoD (EIO64_12160); purine-nucleoside/S-methyl-5'-thioadenosine phosphorylase / adenosine deaminase: pgeF (EIO64_15645).
3) Guanine => Xanthine. Guanine + H2O <=> Xanthine + Ammonia (R01676, EC 3.5.4.3). Catalysed by guanine deaminase: EIO64_09800.
4) Xanthine => Urate. Xanthine + NAD+ + H2O <=> Urate + NADH + H+ (R02103, EC 1.17.1.4). Catalysed by xanthine dehydrogenase FAD-binding subunit: xdhB (EIO64_14715), xdhB (EIO64_16485); xanthine dehydrogenase iron-sulfur-binding subunit: EIO64_14720, EIO64_16490.

Further reactions:
Adenosine => Inosine. Adenosine + H2O <=> Inosine + Ammonia (R01560, EC 3.5.4.4). Catalysed by purine-nucleoside/S-methyl-5'-thioadenosine phosphorylase / adenosine deaminase: pgeF.
Inosine <=> Hypoxanthine. Inosine + Orthophosphate <=> Hypoxanthine + alpha-D-Ribose 1-phosphate (R01863, EC 2.4.2.1). Catalysed by purine-nucleoside phosphorylase: EIO64_11020; purine-nucleoside phosphorylase: deoD; purine-nucleoside/S-methyl-5'-thioadenosine phosphorylase / adenosine deaminase: pgeF.
Hypoxanthine => Xanthine. Hypoxanthine + NAD+ + H2O <=> Xanthine + NADH + H+ (R01768, EC 1.17.1.4). Catalysed by xanthine dehydrogenase FAD-binding subunit: xdhB; xanthine dehydrogenase iron-sulfur-binding subunit: EIO64_14720, EIO64_16490.
Adenine => Hypoxanthine. Adenine + H2O <=> Hypoxanthine + Ammonia (R01244, EC 3.5.4.2). Catalysed by adenine deaminase: ade (EIO64_03300), ade (EIO64_16495); adenine deaminase: add (EIO64_11165).
Hypoxanthine => IMP. IMP + Diphosphate <=> Hypoxanthine + 5-Phospho-alpha-D-ribose 1-diphosphate (R01132, EC 2.4.2.8). Catalysed by hypoxanthine phosphoribosyltransferase: hpt (EIO64_07310).
dGMP => Deoxyguanosine. dGMP + H2O <=> Deoxyguanosine + Orthophosphate (R01968, EC 3.1.3.89). Catalysed by 5'-deoxynucleotidase: yfbR (EIO64_13085).
Deoxyguanosine <=> Guanine. Deoxyguanosine + Orthophosphate <=> Guanine + 2-Deoxy-D-ribose 1-phosphate (R01969, EC 2.4.2.1). Catalysed by purine-nucleoside phosphorylase: EIO64_11020; purine-nucleoside phosphorylase: deoD.
Guanine => GMP. GMP + Diphosphate <=> Guanine + 5-Phospho-alpha-D-ribose 1-diphosphate (R01229, EC 2.4.2.22, 2.4.2.8). Catalysed by hypoxanthine phosphoribosyltransferase: hpt; xanthine phosphoribosyltransferase: EIO64_09060.
dGMP <=> dGDP. ATP + dGMP <=> ADP + dGDP (R02090, EC 2.7.4.8). Catalysed by guanylate kinase: gmk.
Uracil => UMP. UMP + Diphosphate <=> Uracil + 5-Phospho-alpha-D-ribose 1-diphosphate (R00966, EC 2.4.2.9). Catalysed by uracil phosphoribosyltransferase: upp (EIO64_16745).
Uridine => UMP. ATP + Uridine <=> ADP + UMP (R00964, EC 2.7.1.48). Catalysed by uridine kinase: EIO64_11010, udk (EIO64_15905).
Uridine => UMP. GTP + Uridine <=> GDP + UMP (R00968, EC 2.7.1.48). Catalysed by uridine kinase: EIO64_11010, udk.
Uridine <=> Uracil. Uridine + Orthophosphate <=> Uracil + alpha-D-Ribose 1-phosphate (R01876, EC 2.4.2.3). Catalysed by uridine phosphorylase: udp (EIO64_12740).
Cytidine => CMP. ATP + Cytidine <=> ADP + CMP (R00513, EC 2.7.1.48). Catalysed by uridine kinase: EIO64_11010, udk.
CMP <=> CDP. ATP + CMP <=> ADP + CDP (R00512, EC 2.7.4.25). Catalysed by CMP/dCMP kinase: cmk (EIO64_00455).
Cytidine => CMP. GTP + Cytidine <=> GDP + CMP (R00517, EC 2.7.1.48). Catalysed by uridine kinase: EIO64_11010, udk.
Cytidine => Uridine. Cytidine + H2O <=> Uridine + Ammonia (R01878, EC 3.5.4.5). Catalysed by cytidine deaminase: cdd (EIO64_12255).
dUMP => dUDP. ATP + dUMP <=> ADP + dUDP (R02098, EC 2.7.4.9). Catalysed by dTMP kinase: EIO64_18215.
dUMP => Deoxyuridine. dUMP + H2O <=> Deoxyuridine + Orthophosphate (R02102, EC 3.1.3.89). Catalysed by 5'-deoxynucleotidase: yfbR.
Deoxyuridine => dUMP. ATP + Deoxyuridine <=> ADP + dUMP (R02099, EC 2.7.1.21). Catalysed by thymidine kinase: EIO64_07105.
dCMP => Deoxycytidine. dCMP + H2O <=> Deoxycytidine + Orthophosphate (R01664, EC 3.1.3.89). Catalysed by 5'-deoxynucleotidase: yfbR.
dCMP <=> dCDP. ATP + dCMP <=> ADP + dCDP (R01665, EC 2.7.4.25). Catalysed by CMP/dCMP kinase: cmk.
Deoxycytidine => Deoxyuridine. Deoxycytidine + H2O <=> Deoxyuridine + Ammonia (R02485, EC 3.5.4.5). Catalysed by cytidine deaminase: cdd.
dTMP => Thymidine. dTMP + H2O <=> Thymidine + Orthophosphate (R01569, EC 3.1.3.89). Catalysed by 5'-deoxynucleotidase: yfbR.
Thymidine => dTMP. ATP + Thymidine <=> ADP + dTMP (R01567, EC 2.7.1.21). Catalysed by thymidine kinase: EIO64_07105.
dTTP => dTMP. dTTP + H2O <=> dTMP + Diphosphate (R11323, EC 3.6.1.9, 3.6.1.-). Catalysed by nucleoside triphosphate diphosphatase: mazG (EIO64_11030); nucleoside triphosphate pyrophosphatase: EIO64_10145.
Adenosine <=> Adenine. Adenosine + Orthophosphate <=> Adenine + alpha-D-Ribose 1-phosphate (R01561, EC 2.4.2.1). Catalysed by purine-nucleoside phosphorylase: EIO64_11020; purine-nucleoside phosphorylase: deoD; purine-nucleoside/S-methyl-5'-thioadenosine phosphorylase / adenosine deaminase: pgeF.
Xanthine => Xanthosine 5'-phosphate. Xanthosine 5'-phosphate + Diphosphate <=> Xanthine + 5-Phospho-alpha-D-ribose 1-diphosphate (R02142, EC 2.4.2.22, 2.4.2.8). Catalysed by hypoxanthine phosphoribosyltransferase: hpt; xanthine phosphoribosyltransferase: EIO64_09060.
Xanthosine <=> Xanthine. Xanthosine + Orthophosphate <=> Xanthine + alpha-D-Ribose 1-phosphate (R02297, EC 2.4.2.1). Catalysed by purine-nucleoside phosphorylase: EIO64_11020; purine-nucleoside phosphorylase: deoD.
ATP => AMP. ATP + H2O <=> AMP + Diphosphate (R00087, EC 3.6.1.9). Catalysed by nucleoside triphosphate diphosphatase: mazG.
ATP => dATP. ATP + Formate <=> dATP + CO2 + H2O (R11634, EC 1.1.98.6). Catalysed by ribonucleoside-triphosphate reductase (formate): EIO64_14340, nrdD (EIO64_14560).
GTP => GMP. GTP + H2O <=> GMP + Diphosphate (R00426, EC 3.6.1.9). Catalysed by nucleoside triphosphate diphosphatase: mazG.
GTP => dGTP. GTP + Formate <=> dGTP + CO2 + H2O (R11633, EC 1.1.98.6). Catalysed by ribonucleoside-triphosphate reductase (formate): EIO64_14340, nrdD.
UTP => UMP. UTP + H2O <=> UMP + Diphosphate (R00662, EC 3.6.1.9, 3.6.1.-). Catalysed by nucleoside triphosphate diphosphatase: mazG; nucleoside triphosphate pyrophosphatase: EIO64_10145.
UTP => dUTP. UTP + Formate <=> dUTP + CO2 + H2O (R11635, EC 1.1.98.6). Catalysed by ribonucleoside-triphosphate reductase (formate): EIO64_14340, nrdD.
CTP => CMP. CTP + H2O <=> CMP + Diphosphate (R00515, EC 3.6.1.9, 3.6.1.-). Catalysed by nucleoside triphosphate diphosphatase: mazG; nucleoside triphosphate pyrophosphatase: EIO64_10145.
CTP => dCTP. CTP + Formate <=> dCTP + CO2 + H2O (R11636, EC 1.1.98.6). Catalysed by ribonucleoside-triphosphate reductase (formate): EIO64_14340, nrdD.
XTP => Xanthosine 5'-phosphate. XTP + H2O <=> Xanthosine 5'-phosphate + Diphosphate (R02720, EC 3.6.1.66). Catalysed by XTP/dITP diphosphohydrolase: EIO64_03095.
dITP => 2'-Deoxyinosine 5'-phosphate. dITP + H2O <=> 2'-Deoxyinosine 5'-phosphate + Diphosphate (R03531, EC 3.6.1.66). Catalysed by XTP/dITP diphosphohydrolase: EIO64_03095.
2'-Deoxyinosine 5'-phosphate => Deoxyinosine. 2'-Deoxyinosine 5'-phosphate + H2O <=> Deoxyinosine + Orthophosphate (R12958, EC 3.1.3.89). Catalysed by 5'-deoxynucleotidase: yfbR.
Deoxyinosine <=> Hypoxanthine. Deoxyinosine + Orthophosphate <=> Hypoxanthine + 2-Deoxy-D-ribose 1-phosphate (R02748, EC 2.4.2.1). Catalysed by purine-nucleoside phosphorylase: EIO64_11020; purine-nucleoside phosphorylase: deoD.
dAMP <=> dADP. ATP + dAMP <=> ADP + dADP (R01547, EC 2.7.4.3). Catalysed by adenylate kinase: EIO64_06095.
dAMP => Deoxyadenosine. dAMP + H2O <=> Deoxyadenosine + Orthophosphate (R02088, EC 3.1.3.89). Catalysed by 5'-deoxynucleotidase: yfbR.
Deoxyadenosine <=> Adenine. Deoxyadenosine + Orthophosphate <=> Adenine + 2-Deoxy-D-ribose 1-phosphate (R02557, EC 2.4.2.1). Catalysed by purine-nucleoside phosphorylase: EIO64_11020; purine-nucleoside phosphorylase: deoD.
